One subsystem of Pelethosoma_merdigallinarum_corn_gapFilled_adapted (ParkinsonLab/Chicken_microbiome), a genome-scale metabolic model of an organism or community that the file does not name: 6 reactions and 2 genes.
The model file names no subsystems; reactions are grouped by the subsystem or pathway that their identifiers have in BiGG, VMH, KEGG or MetaCyc, so a group may be only a fragment of its pathway.

- NAD + Lithocholate <=> H+ + NADH + 3-Oxo-5beta-cholanate in the cytosol. 3alpha-Hydroxy-5beta-cholanate:NAD+ oxidoreductase (EC 1.1.1.52), encoded by k141_248_6205_6933.
- NAD + Cholate <=> H+ + NADH + (5beta,7alpha,12alpha)-7,12-dihydroxy-3-oxocholan-24-oate in the cytosol. 3,7,12-trioxo-5beta-cholanate dehydrogenase (EC 1.1.1.52), encoded by k141_248_6205_6933.
- H+ + NADH + 12-alpha-hydroxy-3 oxochol-4-enoate => NAD + (5beta,12alpha)-12-hydroxy-3-oxocholan-24-oate in the cytosol. rxn43871_c0 (EC 1.3.1.114), encoded by k141_393_33806_34954.
- NAD + Deoxycholate <=> H+ + NADH + (5beta,12alpha)-12-hydroxy-3-oxocholan-24-oate in the cytosol. 3alpha-hydroxycholanate dehydrogenase (NAD+) utilizing DCA (EC 1.1.1.52), encoded by k141_248_6205_6933.
- NAD [cytosol] + Cholate [extracellular space] <=> H+ [cytosol] + NADH [cytosol] + (5beta,7alpha,12alpha)-7,12-dihydroxy-3-oxocholan-24-oate [extracellular space]. 3-alpha hydroxysteroid dehydrogenase, NAD+ dependent (EC 1.1.1.52), encoded by k141_248_6205_6933.
- H+ + NADH + 3-oxochol-4-en-24-oate-c0 => NAD + 3-Oxo-5beta-cholanate in the cytosol. 3-dehydro-bile acid Δ4,6-reductase (EC 1.3.1.114), encoded by k141_393_33806_34954.

Subsystem: bile acid 7beta-dehydroxylation